De Novo Triacylglycerol Biosynthesis TG(22:1(13Z)/18:0/18:3(9Z,12Z,15Z)) (PW173942)

Organism: Rattus norvegicus
Category: Metabolic
Propagated by homology from PW024324

Summary:
A triglyceride (TG, triacylglycerol, TAG, or triacylglyceride) is an ester derived from glycerol and three fatty acids. Triglycerides are the main constituents of body fat in humans and other animals, as well as vegetable fat. They are also present in the blood to enable the bidirectional transference of adipose fat and blood glucose from the liver, and are a major component of human skin oils. (Wikipedia) De novo biosynthesis of triglycerides is also known as the phosphatidic acid pathway, and it is mainly associated with the liver and adipose tissue. All membrane-localized enzymes are coloured dark green in the image. First, dihydroxyacetone phosphate (or glycerone phosphate) from glycolysis is used by the cytosolic enzyme glycerol-3-phosphate dehydrogenase [NAD(+)] to synthesize sn-glycerol 3-phosphate. Second, the mitochondrial outer membrane enzyme glycerol-3-phosphate acyltransferase esterifies an acyl-group to the sn-1 position of sn-glycerol 3-phosphate to form 1-acyl-sn-glycerol 3-phosphate (lysophosphatidic acid or LPA). The next three steps are localized to the endoplasmic reticulum membrane. The enzyme 1-acyl-sn-glycerol-3-phosphate acyltransferase converts LPA into phosphatidic acid (1,2-diacyl-sn-glycerol 3-phosphate) by esterifying an acyl-group to the sn-2 position of the glycerol backbone. Next, magnesium-dependent phosphatidate phosphatase catalyzes the conversion of phosphatidic acid into diacylglycerol. Last, the enzyme diacylglycerol O-acyltransferase synthesizes triacylglycerol from diacylglycerol and a fatty acyl-CoA.

Reactions among these elements:
1. Dihydroxyacetone phosphate + NADH => Glycerol 3-phosphate + NAD; catalysed by Glycerol-3-phosphate dehydrogenase [NAD(+)], cytoplasmic
2. Erucoyl-CoA + Glycerol 3-phosphate => Coenzyme A + LysoPA(22:1(13Z)/0:0); catalysed by Glycerol-3-phosphate acyltransferase (Gpat2)
3. LysoPA(22:1(13Z)/0:0) + Stearoyl-CoA => Coenzyme A + PA(22:1(13Z)/18:0); catalysed by 1-Acyl-sn-glycerol-3-phosphate acyltransferase
4. PA(22:1(13Z)/18:0) + Water => DG(22:1(13Z)/18:0/0:0) + Phosphate; catalysed by Phosphatidate phosphatase
5. DG(22:1(13Z)/18:0/0:0) + α-Linolenoyl-CoA => TG(22:1(13Z)/18:0/18:3(9Z,12Z,15Z)) + Coenzyme A; catalysed by Diacylglycerol O-acyltransferase

Proteins:
Glycerol-3-phosphate dehydrogenase [NAD(+)], cytoplasmic (Gpd1, Q5I0F4)

Metabolites:
Coenzyme A; DG(22:1(13Z)/18:0/0:0); Dihydroxyacetone phosphate; Erucoyl-CoA; Glycerol 3-phosphate; Hydrogen Ion; LysoPA(22:1(13Z)/0:0); NAD; NADH; PA(22:1(13Z)/18:0); Phosphate; Stearoyl-CoA; TG(22:1(13Z)/18:0/18:3(9Z,12Z,15Z)); Water; α-Linolenoyl-CoA